One subsystem of Escherichia_6 (cgj-tang/MAMBO_MCMC_run), a genome-scale metabolic model of an organism or community that the file does not name: 6 reactions and 6 genes.
The model file names no subsystems; reactions are grouped by the subsystem or pathway that their identifiers have in BiGG, VMH, KEGG or MetaCyc, so a group may be only a fragment of its pathway.

- D-Mucic acid -> H2O + 5-Dehydro-4-deoxy-D-glucarate in the cytosol_0. D-galactarate hydro-lyase (EC 4.2.1.42), encoded by (kb|g.3205.peg.4005) or (kb|g.3205.peg.2441).
- 5-Dehydro-4-deoxy-D-glucarate <-> Pyruvate + Tartronate semialdehyde in the cytosol_0. 5-Dehydro-4-deoxy-D-glucarate tartronate-semialdehyde-lyase (EC 4.1.2.20), encoded by kb|g.3205.peg.4135.
- Pyruvate + Tartronate semialdehyde <-> 2-Dehydro-3-deoxy-D-glucarate in the cytosol_0. rxn02346 (EC 4.1.2.20), encoded by kb|g.3205.peg.4135.
- D-Glucarate -> H2O + 2-Dehydro-3-deoxy-D-glucarate in the cytosol_0. D-glucarate hydro-lyase (EC 4.2.1.40), encoded by (kb|g.3205.peg.2769) or (kb|g.3205.peg.2466).
- D-Glucarate -> H2O + 5-Dehydro-4-deoxy-D-glucarate in the cytosol_0. D-Glucarate hydro-lyase (EC 4.2.1.40), encoded by (kb|g.3205.peg.2769) or (kb|g.3205.peg.2466).
- H2O + L-Ascorbate 6-phosphate -> 3-keto-L-gulonate-6-phosphate in the cytosol_0. L-ascorbate 6-phosphate lactonase (EC 3.1.1.-), encoded by kb|g.3205.peg.1918.

Genes: kb|g.3205.peg.4135, kb|g.3205.peg.4005, kb|g.3205.peg.2441, kb|g.3205.peg.2769, kb|g.3205.peg.2466, kb|g.3205.peg.1918

Subsystem: Ascorbate and aldarate metabolism